Lipopolysaccharide biosynthesis in Nocardiopsis alba (strain ATCC BAA-2165 / BE74)
Subsystem of Path2Models BMID000000142465, a genome-scale metabolic model of Nocardiopsis alba (strain ATCC BAA-2165 / BE74). It holds 1 reaction and 1 gene.
The model assigns no subsystems; reactions are grouped by the KEGG pathway of their KEGG reaction, so a group may be only a fragment of its pathway. Arrows are two-way because the pipeline did not curate directions.

1. R05146 (MNXR37169_i), EC 2.3.1.-
   (KDO)2-(lauroyl)-lipid IVA + holo-[acyl-carrier protein] ⇌ a dodecanoyl-[acp] + (KDO)2-lipid IVA  (intracellular)
   Genes: B005_3736